Path2Models BMID000000140923: Cysteine and methionine metabolism
Organism: Mycobacterium tuberculosis (strain ATCC 25177 / H37Ra)
37 reactions and 50 genes.
The model assigns no subsystems; reactions are grouped by the KEGG pathway of their KEGG reaction, so a group may be only a fragment of its pathway. Arrows are two-way because the pipeline did not curate directions.

1. L-serine hydro-lyase (adding homocysteine; L-cystathionine-forming) (MNXR1363_i), EC 4.2.1.22
   H2O + L-cystathionine dizwitterion <=> homocysteine zwitterion + L-serine  (intracellular)
   Genes: MRA_1087 or MetaCyc_GJ8N_881_MONOMER or MetaCyc_GJ8N_1122_MONOMER or MetaCyc_GJ8N_1389_MONOMER or MetaCyc_GJ8N_2433_MONOMER or MetaCyc_GJ8N_3834_MONOMER

2. O4-succinyl-L-homoserine:hydrogen sulfide S-(3-amino-3-carboxypropyl)transferase (MNXR32404_i), EC 2.5.1.-, 2.5.1.48, 4.2.99.9
   O-succinyl-L-homoserinate(1-) + hydrogen sulfide <=> homocysteine zwitterion + succinate(2-)  (intracellular)
   Genes: MRA_0398 or MRA_1089 or MetaCyc_GJ8N_403_MONOMER

3. 5-Methyltetrahydrofolate:L-homocysteine S-methyltransferase (MNXR3495_i), EC 2.1.1.13, 2.1.1.14
   L-methionine zwitterion + (6S)-5,6,7,8-tetrahydrofolate <=> homocysteine zwitterion + 5-methyltetrahydrofolate(2-)  (intracellular)
   Genes: MRA_2139 or MRA_1142 or MRA_2484 or MetaCyc_GJ8N_2206_MONOMER

4. L-cystathionine L-homocysteine-lyase (deaminating; pyruvate-forming) (MNXR1361_i), EC 4.4.1.8
   H2O + L-cystathionine dizwitterion <=> homocysteine zwitterion + NH4(+) + pyruvate  (intracellular)
   Genes: MRA_0077 or MRA_2311 or MetaCyc_GJ8N_1124_MONOMER

5. 5-Methyltetrahydropteroyltri-L-glutamate:L-homocysteine S-methyltransferase (MNXR7613_i), EC 2.1.1.14
   homocysteine zwitterion + 5-methyltetrahydropteroyltri-L-glutamate(4-) <=> tetrahydropteroyltri-L-glutamate(4-) + L-methionine zwitterion  (intracellular)
   Genes: MRA_1142 or MRA_2139 or MRA_2484 or MetaCyc_GJ8N_1179_MONOMER

6. ATP:L-methionine S-adenosyltransferase (MNXR3487_i), EC 2.5.1.6
   H2O + ATP + L-methionine zwitterion <=> diphosphate(3-) + S-adenosyl-L-methionine + phosphate  (intracellular)
   Genes: MRA_1401 or MetaCyc_GJ8N_1448_MONOMER

7. S-Adenosyl-L-methionine:L-homocysteine S-methyltransferase (MNXR2929_i), EC 2.1.1.-, 2.1.1.10
   H(+) + S-adenosyl-L-homocysteine + L-methionine zwitterion <=> homocysteine zwitterion + S-adenosyl-L-methionine  (intracellular)
   Genes: MRA_2484 or MRA_1142 or MRA_2139

8. S-adenosyl-L-methionine carboxy-lyase [(5-deoxy-5-adenosyl)(3-aminopropyl)methylsulfonium-forming] (MNXR484_i), EC 4.1.1.50
   H(+) + S-adenosyl-L-methionine <=> CO(2) + S-adenosylmethioninaminium  (intracellular)

9. S-adenosylmethioninamine:putrescine 3-aminopropyltransferase (MNXR4892_i), EC 2.5.1.16
   H(+) + spermidine(3+) + 5'-S-methyl-5'-thioadenosine <=> putrescine + S-adenosylmethioninaminium  (intracellular)
   Genes: MRA_2629 or MetaCyc_GJ8N_2717_MONOMER

10. S-adenosylmethioninamine:spermidine 3-aminopropyltransferase (MNXR4895_i), EC 2.5.1.16, 2.5.1.22
   H(+) + 5'-S-methyl-5'-thioadenosine + spermine(4+) <=> spermidine(3+) + S-adenosylmethioninaminium  (intracellular)
   Genes: MRA_2629

11. S-Adenosyl-L-methionine:DNA (cytosine-5-)-methyltransferase (MNXR59724_i), EC 2.1.1.37
   H(+) + a DNA 5-methylcytosine + S-adenosyl-L-homocysteine <=> DNA-Cytosines + S-adenosyl-L-methionine  (intracellular)
   Genes: MetaCyc_GJ8N_3412_MONOMER

12. S-Adenosyl-L-homocysteine hydrolase (MNXR578_i), EC 3.3.1.1
   S-adenosyl-L-homocysteine + H2O <=> homocysteine zwitterion + adenosine  (intracellular)
   Genes: MRA_3289 or MetaCyc_GJ8N_3397_MONOMER

13. O-acetyl-L-homoserine acetate-lyase (L-homocysteine forming) (MNXR14935_i), EC 2.5.1.49
   H(+) + thioredoxin + trioxidosulfanidosulfate(1-) + O-acetyl-L-homoserine zwitterion <=> homocysteine zwitterion + thioredoxin disulfide + acetate + HSO(3)(-)  (intracellular)
   Genes: MRA_1089 or MRA_3381

14. O3-acetyl-L-serine:hydrogen-sulfide 2-amino-2-carboxyethyltransferase (MNXR30965_i), EC 2.5.1.47, 2.5.1.49, 2.5.1.65, 4.2.99.8
   acetate + L-cysteine zwitterion <=> O-acetyl-L-serine zwitterion + hydrogen sulfide  (intracellular)
   Genes: MRA_0856 or MRA_1344 or MRA_2354 or MRA_3719 or MetaCyc_GJ8N_881_MONOMER or MetaCyc_GJ8N_1122_MONOMER or MetaCyc_GJ8N_1389_MONOMER or MetaCyc_GJ8N_2433_MONOMER or MetaCyc_GJ8N_3834_MONOMER

15. acetyl-CoA:L-serine O-acetyltransferase (MNXR4808_i), EC 2.3.1.30
   CoA + O-acetyl-L-serine zwitterion <=> acetyl-CoA(4-) + L-serine  (intracellular)
   Genes: MRA_2355 or MetaCyc_GJ8N_2434_MONOMER

16. Acetyl-CoA:L-homoserine O-acetyltransferase (MNXR3046_i), EC 2.3.1.31
   CoA + O-acetyl-L-homoserine zwitterion <=> acetyl-CoA(4-) + L-homoserine zwitterion  (intracellular)
   Genes: MRA_3382 or MetaCyc_GJ8N_3490_MONOMER

17. L-Homoserine:NAD+ oxidoreductase (MNXR3044_i), EC 1.1.1.3
   H(+) + NADH(2-) + L-aspartate 4-semialdehyde <=> L-homoserine zwitterion + NAD(+)  (intracellular)
   Genes: MRA_1302

18. L-homoserine:NADP+ oxidoreductase (MNXR3045_i), EC 1.1.1.3
   H(+) + L-aspartate 4-semialdehyde + NADPH <=> L-homoserine zwitterion + NADP(+)  (intracellular)
   Genes: MRA_1302 or MetaCyc_GJ8N_1343_MONOMER

19. L-Aspartate-4-semialdehyde:NADP+ oxidoreductase (phosphorylating) (MNXR832_i), EC 1.2.1.11
   H(+) + 4-phosphonato-L-aspartic acid(2-) + NADPH <=> L-aspartate 4-semialdehyde + NADP(+) + phosphate  (intracellular)
   Genes: MRA_3745 or MetaCyc_GJ8N_3861_MONOMER

20. L-Serine hydro-lyase (MNXR4815_i), EC 4.3.1.17
   2-aminoacrylic acid + H2O <=> L-serine  (intracellular)
   Genes: MRA_0071

21. O3-Acetyl-L-serine acetate-lyase (adding hydrogen sulfide) (MNXR1354_i), EC 2.5.1.47, 2.5.1.48
   H(+) + S-sulfo-L-cysteine + acetate <=> trioxidosulfanidosulfate(1-) + O-acetyl-L-serine zwitterion  (intracellular)
   Genes: MRA_1344 or MetaCyc_GJ8N_881_MONOMER or MetaCyc_GJ8N_1122_MONOMER or MetaCyc_GJ8N_1389_MONOMER or MetaCyc_GJ8N_2433_MONOMER or MetaCyc_GJ8N_3834_MONOMER

22. 3-Mercaptopyruvate:cyanide sulfurtransferase (MNXR5885_i), EC 2.8.1.2
   pyruvate + trioxidosulfanidosulfate(1-) <=> 3-mercaptopyruvate + HSO(3)(-)  (intracellular)
   Genes: MRA_0825 or MRA_2308 or MRA_3149 or MRA_3324

23. L-Cysteine hydrogen-sulfide-lyase (deaminating; pyruvate-forming) (MNXR32753_i), EC 4.1.99.1, 4.4.1.1, 4.4.1.8
   H2O + L-cysteine zwitterion <=> H(+) + NH4(+) + pyruvate + hydrogen sulfide  (intracellular)
   Genes: MRA_0077 or MRA_2311

24. O-acetyl-L-homoserine:hydrogen sulfide S-(3-amino-3-carboxypropyl)transferase (MNXR30666_i), EC 2.5.1.49, 4.2.99.10, 4.2.99.8
   O-acetyl-L-homoserine zwitterion + hydrogen sulfide <=> homocysteine zwitterion + acetate  (intracellular)
   Genes: MRA_3381 or MRA_1089 or MetaCyc_GJ8N_3489_MONOMER

25. O-Acetyl-L-homoserine succinate-lyase (adding cysteine) (MNXR3488_i), EC 2.5.1.48, 2.5.1.49, 4.2.99.9
   H(+) + acetate + L-cystathionine dizwitterion <=> L-cysteine zwitterion + O-acetyl-L-homoserine zwitterion  (intracellular)
   Genes: MRA_1089

26. O-Succinyl-L-homoserine succinate-lyase (adding cysteine) (MNXR4843_i), EC 2.5.1.48, 4.2.99.9
   H(+) + succinate(2-) + L-cystathionine dizwitterion <=> L-cysteine zwitterion + O-succinyl-L-homoserinate(1-)  (intracellular)
   Genes: MRA_1089 or MetaCyc_GJ8N_1124_MONOMER

27. L-cystathionine cysteine-lyase (deaminating; 2-oxobutanoate-forming) (MNXR1358_i), EC 4.4.1.1
   H2O + L-cystathionine dizwitterion <=> NH4(+) + 2-oxobutanoate + L-cysteine zwitterion  (intracellular)
   Genes: MetaCyc_GJ8N_2433_MONOMER

28. O-Succinyl-L-homoserine succinate-lyase (deaminating; 2-oxobutanoate-forming) (MNXR4845_i), EC 2.5.1.48, 4.2.99.9
   H(+) + H2O + O-succinyl-L-homoserinate(1-) <=> 2 H(+) + NH4(+) + 2-oxobutanoate + succinate(2-)  (intracellular)
   Genes: MRA_1089 or MetaCyc_GJ8N_1124_MONOMER

29. L-Cystine L-Cysteine-lyase (deaminating) (MNXR1351_i), EC 4.4.1.1, 4.4.1.8
   H2O + L-cystine zwitterion <=> NH4(+) + pyruvate + 3-disulfanyl-L-alanine zwitterion  (intracellular)
   Genes: MRA_0077 or MRA_2311

30. Trimethylaminoacetate:L-homosysteine S-methyltransferase (MNXR949_i), EC 2.1.1.5
   homocysteine zwitterion + betaine <=> N,N-dimethylglycine zwitterion + L-methionine zwitterion  (intracellular)
   Genes: MRA_1142 or MRA_2139 or MRA_2484

31. S-(5-deoxy-D-ribos-5-yl)-L-homocysteine homocysteine-lyase [(4S)-4,5-dihydroxypentan-2,3-dione-forming] (MNXR4623_i), EC 4.4.1.21
   homocysteine zwitterion + (S)-4,5-dihydroxypentane-2,3-dione <=> S-(5-deoxy-D-ribos-5-yl)-L-homocysteine zwitterion  (intracellular)

32. S-Adenosyl-L-homocysteine homocysteinylribohydrolase (MNXR579_i), EC 3.2.2.9
   adenine + S-(5-deoxy-D-ribos-5-yl)-L-homocysteine zwitterion <=> S-adenosyl-L-homocysteine + H2O  (intracellular)
   Genes: MRA_0095 or MetaCyc_GJ8N_99_MONOMER

33. ATP:L-aspartate 4-phosphotransferase (MNXR861_i), EC 2.7.2.4
   ATP + L-aspartate(1-) <=> 4-phosphonato-L-aspartic acid(2-) + ADP  (intracellular)
   Genes: MRA_3746 or MetaCyc_GJ8N_3862_MONOMER

34. S-methyl-5'-thioadenosine:phosphate S-methyl-5-thio-alpha-D-ribosyl-transferase (MNXR3639_i), EC 2.4.2.28
   adenine + S-methyl-5-thio-alpha-D-ribose 1-phosphate(2-) <=> 5'-S-methyl-5'-thioadenosine + phosphate  (intracellular)
   Genes: MRA_0542 or MetaCyc_GJ8N_99_MONOMER or MetaCyc_GJ8N_551_MONOMER

35. Methylthioadenosine methylthioribohydrolase (MNXR55735_i), EC 3.2.2.16, 3.2.2.9
   adenine + 5-S-methyl-5-thio-alpha-D-ribofuranose <=> 5'-S-methyl-5'-thioadenosine + H2O  (intracellular)
   Genes: MRA_0095 or MetaCyc_GJ8N_99_MONOMER

36. 5-Methylthio-5-deoxy-D-ribose-1-phosphate ketol-isomerase (MNXR3650_i), EC 5.3.1.23
   S-methyl-5-thio-alpha-D-ribose 1-phosphate(2-) <=> S-methyl-5-thio-D-ribulose 1-phosphate(2-)  (intracellular)

37. L-cysteate:2-oxoglutarate aminotransferase (MNXR31786_i), EC 2.6.1.1
   2-oxoglutarate + L-cysteate(1-) <=> 3-sulfonatopyruvate(2-) + L-glutamate  (intracellular)
   Genes: MetaCyc_GJ8N_3714_MONOMER

Genes: MRA_1087, MetaCyc_GJ8N_881_MONOMER, MetaCyc_GJ8N_1122_MONOMER, MetaCyc_GJ8N_1389_MONOMER, MetaCyc_GJ8N_2433_MONOMER, MetaCyc_GJ8N_3834_MONOMER, MRA_3746, MetaCyc_GJ8N_3862_MONOMER, MRA_3745, MetaCyc_GJ8N_3861_MONOMER, MRA_1302, MetaCyc_GJ8N_1343_MONOMER, MRA_0398, MRA_1089, MetaCyc_GJ8N_403_MONOMER, MRA_0542, MetaCyc_GJ8N_99_MONOMER, MetaCyc_GJ8N_551_MONOMER, MRA_0095, MRA_2629, MetaCyc_GJ8N_2717_MONOMER, MRA_2139, MRA_1142, MRA_2484, MetaCyc_GJ8N_2206_MONOMER, MRA_0077, MRA_2311, MetaCyc_GJ8N_1124_MONOMER, MetaCyc_GJ8N_1179_MONOMER, MRA_1401, MetaCyc_GJ8N_1448_MONOMER, MRA_3289, MetaCyc_GJ8N_3397_MONOMER, MRA_0856, MRA_1344, MRA_2354, MRA_3719, MRA_2355, MetaCyc_GJ8N_2434_MONOMER, MRA_0071, MRA_0825, MRA_2308, MRA_3149, MRA_3324, MRA_3382, MetaCyc_GJ8N_3490_MONOMER, MRA_3381, MetaCyc_GJ8N_3489_MONOMER, MetaCyc_GJ8N_3412_MONOMER, MetaCyc_GJ8N_3714_MONOMER